ModelinRefCondition_pap (SystemsBioinformatics/cbmpy): Reactions with no subsystem
Organism: an organism or community that the file does not name
47 reactions.

1. BiomassLipid
   0.13211 Digalactosyl-diacylglycerol(n-C16) + 0.009757 Digalactosyl-diacylglycerol(n-C16_1) + 0.00226 Digalactosyl-diacylglycerol(n-C18_0) + 0.002953 Digalactosyl-diacylglycerol(n-C18_1) + 0.002953 Digalactosyl-diacylglycerol(n-C18_1) + 0.033727 Digalactosyl-diacylglycerol(n-C18_2) + 0.073361 Digalactosyl-diacylglycerol(n-C18_3) + 0.000963 Digalactosyl-diacylglycerol(n-C18_3) + 0.00398 Digalactosyl-diacylglycerol(n-C18_4) + 0.192938 1,2-Diacyl-3-beta-D-galactosyl-sn-glycerol (n-C16) + 0.01123 1,2-Diacyl-3-beta-D-galactosyl-sn-glycerol (n-C16_1) + 0.000497 1,2-Diacyl-3-beta-D-galactosyl-sn-glycerol (n-C18_0) + 0.004602 1,2-Diacyl-3-beta-D-galactosyl-sn-glycerol (n-C18_1) + 0.004602 1,2-Diacyl-3-beta-D-galactosyl-sn-glycerol (n-C18_1) + 0.061434 1,2-Diacyl-3-beta-D-galactosyl-sn-glycerol (n-C18_2) + 0.091587 1,2-Diacyl-3-beta-D-galactosyl-sn-glycerol (n-C18_3) + 0.00046 1,2-Diacyl-3-beta-D-galactosyl-sn-glycerol (n-C18_3) + 0.002761 1,2-Diacyl-3-beta-D-galactosyl-sn-glycerol (n-C18_4) + 0.05087 Phosphatidylglycerol (dihexadecanoyl, n-C16_0) + 0.000867 Phosphatidylglycerol (dihexadec-9-enoyl, n-C16_1) + 0.001744 Phosphatidylglycerol (dioctadecanoyl, n-C18_0) + 0.003246 Phosphatidylglycerol (dioctadec-9-enoyl, n-C18_1) + 0.003246 Phosphatidylglycerol (dioctadec-enoyl, n-C18_1) + 0.032967 Phosphatidylglycerol (dioctadec-9-12-dienoyl, n-C18_2) + 6e-06 Phosphatidylglycerol (dioctadec-6-9-12-trienoyl, n-C18_3) + 0.008236 Phosphatidylglycerol (dioctadec-9-12-15-trienoyl, n-C18_3) + 6e-06 Phosphatidylglycerol (dioctadec-6-9-12-15-tetraenoyl, n-C18_4) + 0.151958 Sulfoquinovosyldiacylglycerol (n-C16_0) + 0.017555 Sulfoquinovosyldiacylglycerol (n-C16_1) + 0.003336 Sulfoquinovosyldiacylglycerol (n-C18_0) + 0.01952 Sulfoquinovosyldiacylglycerol (n-C18_1) + 0.01952 Sulfoquinovosyldiacylglycerol (n-C18_1) + 0.051887 Sulfoquinovosyldiacylglycerol (n-C18_2) + 0.001606 Sulfoquinovosyldiacylglycerol (n-C18_3) + 0.002224 Sulfoquinovosyldiacylglycerol (n-C18_3) + 6e-06 Sulfoquinovosyldiacylglycerol (n-C18_4) -> Biomass Lipid  (cytosol)

2. BiomassMixo
   4.60008 Biomass Protein [cytosol] + 0.100827 Biomass DNA [cytosol] + 0.530238 Biomass RNA [cytosol] + 0.025228 Biomass Peptidoglycan [periplasm] + 0.025228 Biomass LPS [cytosol] + 0.157195 Biomass Lipid [cytosol] + 0.0684302 Biomass Soluble Pool [cytosol] + 0.232742 Biomass Ion [cytosol] + 0.0109472 Biomass Pigment [cytosol] + 16.8801 ATP [cytosol] + 12.28 H2O [cytosol] -> 16.8801 ADP [cytosol] + 16.8801 H+ [cytosol] + 16.8725 Phosphate [cytosol]

3. BiomassHetero
   4.60008 Biomass Protein [cytosol] + 0.100827 Biomass DNA [cytosol] + 0.530238 Biomass RNA [cytosol] + 0.025228 Biomass Peptidoglycan [periplasm] + 0.025228 Biomass LPS [cytosol] + 0.157195 Biomass Lipid [cytosol] + 0.0684302 Biomass Soluble Pool [cytosol] + 0.232742 Biomass Ion [cytosol] + 0.0109472 Biomass Pigment [cytosol] + 17.7001 ATP [cytosol] + 13.1 H2O [cytosol] -> 17.7001 ADP [cytosol] + 17.7001 H+ [cytosol] + 17.6925 Phosphate [cytosol]

4. BiomassAuto
   4.60008 Biomass Protein [cytosol] + 0.100827 Biomass DNA [cytosol] + 0.530238 Biomass RNA [cytosol] + 0.025228 Biomass Peptidoglycan [periplasm] + 0.025228 Biomass LPS [cytosol] + 0.157195 Biomass Lipid [cytosol] + 0.0684302 Biomass Soluble Pool [cytosol] + 0.232742 Biomass Ion [cytosol] + 0.0109472 Biomass Pigment [cytosol] + 0.21031 Biomass Glycogen [cytosol] + 31.8401 ATP [cytosol] + 27.24 H2O [cytosol] -> 31.8401 ADP [cytosol] + 31.8401 H+ [cytosol] + 31.8325 Phosphate [cytosol]

5. BiomassGlycogen
   Glycogen -> Biomass Glycogen  (cytosol)

6. DNA (cytosine-5-)-methyltransferase (DNAMT_syn)
   S-Adenosyl-L-methionine + DNA -> H+ + S-Adenosyl-L-homocysteine + DNA 5-methylcytosine  (cytosol)

7. hydroxypyruvate reductase (NADH) (HPYRR2_syn)
   H+ + NADH + Hydroxypyruvate -> NAD+ + (R)-Glycerate  (cytosol)

8. aldehyde dehydrogenase (acetaldehyde, NAD) (ALDD2xr)
   NAD+ + H2O + Acetaldehyde <-> 2 H+ + NADH + Acetate  (cytosol)

9. ornithine transacetylase reversible (ORNTACr)
   L-Glutamate + N2-Acetyl-L-ornithine <-> N-Acetyl-L-glutamate + Ornithine  (cytosol)

10. MNXR6118
   dTDPglucose <-> dTDPgalactose  (cytosol)

11. MNXR33817
   CTP + D-Glucose 1-phosphate + H+ -> CDPglucose + Diphosphate  (cytosol)

12. acetohydroxy acid isomeroreductase (KARA1i)
   H+ + NADPH + (S)-2-Acetolactate -> NADP+ + (R)-2,3-Dihydroxy-3-methylbutanoate  (cytosol)

13. acetyl-CoA carboxylase, reversible reaction (ACCOACr)
   ATP + Acetyl-CoA + Bicarbonate <-> ADP + H+ + Malonyl-CoA + Phosphate  (cytosol)

14. BiomassSolubleP
   0.309673 Chlorophyll a + 0.0032588 5-Methyltetrahydrofolate + 0.000782257 Undecaprenyl diphosphate + 0.0985574 Spermidine + 0.0240303 Phylloquinone + 0.00143602 Succinyl-CoA + 0.00326318 5,10-Methylenetetrahydrofolate + 0.0032588 Reduced glutathione + 0.0032588 Heme O + 0.0032588 Heme A + 0.00326362 Protoheme + 0.00326318 FAD + 0.0032588 S-Adenosyl-L-methionine + 0.000652738 NADH + 0.0261098 NAD+ + 0.0048955 NADPH + 0.00163188 NADP+ + 0.00407715 Acetyl-CoA + 0.000456918 Malonyl-CoA + 0.00244775 CoA + 0.00326362 Riboflavin + 0.0032588 Adenosylcobalamin + 0.486189 Putrescine + 0.0032588 10-Formyltetrahydrofolate + 0.00326362 5,6,7,8-Tetrahydrofolate + 0.0032588 chorismate -> Biomass Soluble Pool  (cytosol)

15. B-ketotiolase (BKTIO_syn)
   2 Acetyl-CoA -> Acetoacetyl-CoA + CoA  (cytosol)

16. thiamine-phosphate kinase (TMPKr)
   ATP + Thiamin monophosphate <-> ADP + Thiamine diphosphate  (cytosol)

17. MNXR7081
   5-Guanidino-2-oxopentanoate -> 4-Guanidinobutanal + CO2  (cytosol)

18. 1-(5-phosphoribosyl)-5-[(5-phosphoribosylamino)methylideneamino)imidazole-4-carboxamide isomerase (irreversible) (PRMICIi)
   1-(5-Phosphoribosyl)-5-[(5-phosphoribosylamino)methylideneamino]imidazole-4-carboxamide -> 5-[(5-phospho-1-deoxyribulos-1-ylamino)methylideneamino]-1-(5-phosphoribosyl)imidazole-4-carboxamide  (cytosol)

19. ferredoxin_thioredoxin reductase (FTR), EC 1.8.7.2
   2 H+ + 2 Reduced ferredoxin + Oxidized thioredoxin -> 2 Oxidized ferredoxin + Reduced thioredoxin  (cytosol)

20. 23BDD
   R-Acetoin + NADPH + H+ <-> NADP+ + butane-2,3-diol  (cytosol)

21. ketol-acid reductoisomerase (2-Aceto-2-hydroxybutanoate) (KARA2i)
   H+ + NADPH + (S)-2-Aceto-2-hydroxybutanoate -> NADP+ + (R)-2,3-Dihydroxy-3-methylpentanoate  (cytosol)

22. MNXR15637
   5,10-Methenyltetrahydrofolate + N1-(5-Phospho-D-ribosyl)glycinamide + H2O -> 2 H+ + 5,6,7,8-Tetrahydrofolate + N2-Formyl-N1-(5-phospho-D-ribosyl)glycinamide  (cytosol)

23. MNXR33992
   H2O + L-Glutamate + H+ + 2,3,4,5-Tetrahydrodipicolinate -> LL-2,6-Diaminoheptanedioate + 2-Oxoglutarate  (cytosol)

24. ACONT1
   Citrate <-> H2O + cis-Aconitate  (cytosol)

25. ACONT2
   cis-Aconitate + H2O <-> Isocitrate  (cytosol)

26. shikimate dehydrogenase (SHK3D)
   H+ + NADPH + 3-Dehydroshikimate -> NADP+ + Shikimate  (cytosol)

27. Glycolate oxidase (nadh) (GLYCTO_syn)
   NAD+ + Glycolate -> H+ + NADH + Glyoxylate  (cytosol)

28. serine-glyoxilate aminotransferase(2) (SPT_syn2)
   L-Alanine + Glyoxylate <-> Pyruvate + Glycine  (cytosol)

29. BiomassProtein
   0.0849442 L-Alanine + 0.050423 L-Arginine + 0.0405602 L-Asparagine + 0.050323 L-Aspartate + 0.00996374 L-Cysteine + 0.0556556 L-Glutamine + 0.0605881 L-Glutamate + 0.0738726 Glycine + 0.018619 L-Histidine + 0.0628011 L-Isoleucine + 0.114131 L-Leucine + 0.0418688 L-Lysine + 0.0196255 L-Methionine + 0.040158 L-Phenylalanine + 0.0513274 L-Proline + 0.0580707 L-Serine + 0.0549512 L-Threonine + 0.0154991 L-Tryptophan + 0.0291865 L-Tyrosine + 0.0674315 L-Valine + 4.32 ATP + 4.32 H2O -> 4.32 ADP + 4.32 Phosphate + 4.32 H+ + Biomass Protein  (cytosol)

30. L-alanine dehydrogenase (ALAD_syn)
   H+ + NADH + Pyruvate + Ammonium -> NAD+ + H2O + L-Alanine  (cytosol)

31. Acetyl-CoA ACP transacylase (ACOATA_syn)
   acyl carrier protein + Acetyl-CoA <-> CoA + Acetyl-ACP  (cytosol)

32. Glucose-6-phosphate isomerase (2) (PGI2)
   D-Glucose 6-phosphate <-> D-Fructose 6-phosphate  (cytosol)

33. protochlorophyllide oxidoreductase (POR)
   H+ + NADPH + Protochlorophyllide -> NADP+ + Chlorophyllide a  (cytosol)

34. BiomassIon
   0.726986 potassium + 0.0488094 Ammonium + 0.0325395 magnesium + 0.0193863 Calcium + 0.0292857 Fe2+ + 0.0292857 Fe3+ + 0.0129242 Cu2+ + 0.0130144 Mn2+ + 0.0130157 Molybdate + 0.0130157 Co2+ + 0.0129242 Zinc + 0.0162712 Sulfate + 0.0162712 Phosphate + 0.0162712 Sodium -> Biomass Ion  (cytosol)

35. dihydoorotic acid dehydrogenase (DHORD)
   O2 + (S)-Dihydroorotate <-> Hydrogen peroxide + Orotate  (cytosol)

36. threonine-phosphate synthase (THRPS)
   ATP + L-Threonine -> ADP + H+ + L-Threonine O-3-phosphate  (cytosol)

37. 3-phosphoshikimate 1-carboxyvinyltransferase, irreversible (PSCVTi)
   Phosphoenolpyruvate + Shikimate 5-phosphate -> Phosphate + 5-O-(1-Carboxyvinyl)-3-phosphoshikimate  (cytosol)

38. BiomassDNA
   0.260952 dATP + 0.23825 dCTP + 0.238944 dGTP + 0.261854 dTTP + 3.36 ATP + 3.36 H2O -> 3.36 ADP + 3.36 Phosphate + 3.36 H+ + Diphosphate + Biomass DNA  (cytosol)

39. L-Arginine deiminase (ARGD)
   H2O + L-Arginine -> Ammonium + L-Citrulline  (cytosol)

40. BiomassRNA
   2.66686 ATP + 0.259035 UTP + 0.234046 CTP + 0.250058 GTP + 2.41 H2O -> 2.41 ADP + 2.41 Phosphate + 2.41 H+ + Diphosphate + Biomass RNA  (cytosol)

41. O-Acetyl-L-homoserine acetate-lyase (adding methanethiol) (METACH)
   Hydrogen sulfide + O Acetyl L homoserine -> H+ + Acetate + L-Homocysteine  (cytosol)

42. BiomassLPS
   Lipid A Disaccharide -> Biomass LPS  (cytosol)

43. 3-hydroxyisobutyrate dehydrogenase (HIBD_syn)
   NAD+ + 3-Hydroxy-2-methylpropanoate -> H+ + NADH + (S)-Methylmalonate semialdehyde  (cytosol)

44. BiomassPigment
   0.147453 gamma-Carotene + 0.31261 beta-Carotene + 0.265419 Zeaxanthin + 0.230031 Echinenone + 0.00132253 gamma-Tocopherol + 0.0240463 alpha-Tocopherol + 0.0204399 delta-Tocopherol + 0.00132253 beta-Tocopherol -> Biomass Pigment  (cytosol)

45. deoxyadenylate kinase (ADK_syn)
   ATP + dAMP <-> ADP + dADP  (cytosol)

46. glyceraldehyde-3-phosphate dehydrogenase (GAPDi)
   NAD+ + Phosphate + Glyceraldehyde 3-phosphate -> H+ + NADH + 3-Phospho-D-glyceroyl phosphate  (cytosol)

47. dethiobiotin synthase (DBTSr)
   ATP + CO2 + 7,8-Diaminononanoate <-> ADP + 3 H+ + Phosphate + Dethiobiotin  (cytosol)